SRR9220546.asm1 (Gibbons-Lab/2021_microbiome_course_data): genome-scale metabolic model of an organism or community that the file does not name
File SRR9220546.asm1.xml.gz in the GitHub repository Gibbons-Lab/2021_microbiome_course_data.
Description: This model was built with CarveMe version 1.5.1

The model has 2360 reactions, 1413 metabolites and 745 genes. Metabolites by compartment: cytosol 922, extracellular space 268, periplasm 223.
The model file names no subsystems; reactions are grouped by the subsystem or pathway that their identifiers have in BiGG, VMH, KEGG or MetaCyc, so a group may be only a fragment of its pathway.

Subsystems (reactions, genes):
- Exchange and demand reactions: 266, 0
- Transport: 208, 201
- Transport, Inner Membrane: 200, 128
- Alternate Carbon Metabolism: 109, 97
- Cofactor and Prosthetic Group Biosynthesis: 103, 77
- Nucleotide Salvage Pathway: 96, 49
- Glycerophospholipid metabolism: 93, 17
- Transport, Outer Membrane Porin: 77, 2
- Transport, extracellular: 53, 55
- Inorganic Ion Transport and Metabolism: 53, 61
- Amino Acid Metabolism: 51, 21
- Nucleotide Metabolism: 50, 21
- Reactions with no subsystem: 46, 32
- Cell Envelope Biosynthesis: 40, 26
- Arginine and proline metabolism: 33, 21
- Purine and Pyrimidine Biosynthesis: 29, 33
- Murein Recycling: 28, 13
- Glycolysis / Gluconeogenesis: 26, 41
- Methionine Metabolism: 26, 19
- Tyrosine, Tryptophan, and Phenylalanine Metabolism: 25, 28
- Transport, Outer Membrane: 23, 0
- PHAs Metabolism: 23, 1
- Pyruvate metabolism: 22, 28
- Cofactor and Prosthetic Group Metabolism: 21, 23
- Valine, leucine, and isoleucine metabolism: 19, 9
- Amino acids and related molecules: 19, 9
- Oxidative Phosphorylation: 19, 24
- Carbohydrates and related molecules: 18, 13
- Cysteine Metabolism: 17, 15
- Butanoate metabolism: 15, 12
- Purine metabolism: 15, 10
- Threonine and Lysine Metabolism: 15, 19
- Fatty Acid Metabolism: 15, 4
- Membrane Lipid Metabolism: 14, 11
- Pentose phosphate pathway: 14, 18
- Carbohydrate Metabolism: 13, 13
- Murein Biosynthesis: 13, 6
- Folate Metabolism: 13, 11
- Lipid Metabolism: 12, 7
- Glycine and Serine Metabolism: 12, 14
- ATP-driven transport: 12, 18
- Nucleotides and nucleic acids: 10, 7
- Xenobiotic tolerance: 10, 3
- Valine, leucine and isoleucine degradation: 9, 8
- Alanine and Aspartate Metabolism: 9, 15
- Nitrogen metabolism: 9, 7
- Histidine metabolism: 9, 3
- Citric Acid Cycle: 8, 9
- Iron uptake and metabolism: 8, 4
- Pyrimidine metabolism: 8, 6
- Glutamate metabolism: 8, 14
- Metabolite Repair: 8, 1
- Alternate Carbon, Levulinate Metabolism: 7, 1
- Starch and sucrose metabolism: 7, 9
- Methylglyoxal Metabolism: 7, 12
- Lysine metabolism: 7, 3
- Secondary transporters: 7, 6
- Glycine, serine and threonine metabolism: 7, 9
- Alternate Carbon and Nitrogen source, Amines and Polyamines Metabolism: 7, 2
- Fructose and mannose metabolism: 7, 11
- Sterol Biosynthesis: 7, 4
- Transport, ABC system: 6, 9
- Transport of unknown mechanism: 6, 1
- Nucleotides: 6, 4
- Pyrimidine catabolism: 6, 2
- Galactose metabolism: 6, 5
- Folate biosynthesis: 6, 1
- Glyoxylate and dicarboxylate metabolism: 6, 9
- Central Metabolism: 5, 3
- Aromatic Compounds Degradation, B Ketoadipate pathway: 5, 1
- Energy Production and Conversion: 5, 6
- Vitamins and Cofactor Biosynthesis: 5, 2
- PEP-dependent transporter: 5, 16
- Cell Wall/Membrane/Envelope Metabolism: 5, 5
- Fatty acid activation: 5, 2
- Selenoamino acid metabolism: 4, 3
- Redox Metabolism: 4, 5
- Phenylalanine, tyrosine and tryptophan biosynthesis: 4, 4
- Propanoate metabolism: 4, 2
- Aromatic Compound degradation: 4, 2
- Transport, solvent extrusion: 4, 2
- Membrane bioenergetics: 4, 6
- Fatty acid synthesis: 4, 8
- Mannan Metabolism: 4, 1
- Xylan Metabolism: 4, 1
- Glyoxylate Metabolism: 4, 4
- Anaplerotic Reactions: 4, 3
- Ubiquinone and other terpenoid-quinone biosynthesis: 3, 1
- Riboflavin metabolism: 3, 4
- Purine metabolism (De novo): 3, 4
- Glycerolipid metabolism: 3, 6
- Other Amino Acid Metabolism: 3, 3
- Nicotinate and nicotinamide metabolism: 3, 3
- Cell Envelope Biosynthesis, Cellulose Metabolism: 3, 1
- Lysine biosynthesis: 3, 4
- One carbon pool by folate: 3, 2
- Polyprenyl Metabolism: 3, 2
- Lipids: 3, 7
- Terpenoid backbone biosynthesis: 3, 2
- Inositol phosphate metabolism: 3, 2
- NAD Metabolism: 3, 3
- Vitamin B6 metabolism: 3, 1
- Thiamine metabolism: 3, 2
- Benzoate degradation: 2, 3
- Stickland Reaction: 2, 3
- Tryptophan metabolism: 2, 5
- Lysine degradation: 2, 0
- ROS Detoxification: 2, 2
- Alternate Carbon, Ascorbate and Aldarate Metabolism: 2, 1
- Phosphate and sulfur: 2, 0
- Cholesterol metabolism: 2, 4
- Putative Transporters: 2, 1
- Glucan Metabolism: 2, 1
- Glutathione metabolism: 2, 1
- Biomass and maintenance functions: 2, 3
- TCA cycle: 2, 7
- Gluconeogenesis: 2, 2
- Aminosugar metabolism: 2, 4
- 1 2 Propanediol Catabolism: 1, 0
- Urea cycle and metabolism of amino groups: 1, 0
- PHB byosynthesis: 1, 1
- Aminosugars metabolism: 1, 1
- Amino acid metabolism: Valine, Leucine and Isoleucine biosynthesis: 1, 2
- Alternate Carbon, Butanediol Metabolism: 1, 2
- Pyruvate Met: 1, 1
- Vitamins & Cofactor Biosynthesis: 1, 0
- Coenzymes and prosthetic groups: 1, 1
- IMP Biosynthesis: 1, 2
- beta-Alanine metabolism: 1, 0
- Cofactor and Prosthetic Group Biosynthesis, Pantothenate and CoA Biosynthesis: 1, 1
- Sulfur metabolism: 1, 1
- Pentose and glucuronate interconversions: 1, 2
- ARG transport: 1, 1
- Alternate Carbon and Nitrogen source, Ectoine Metabolism: 1, 1
- Alternate Carbon and Nitrogen source, D Amino acids Metabolism: 1, 0
- Pyrimidine Biosynthesis: 1, 1
- Methionine Salvage: 1, 0
- Fatty Acid Degradation: 1, 2
- Vitamin B12 and protoheme metabolism: 1, 0
- Teichoic acid biosynthesis: 1, 1
- Sulfite metabolism: 1, 0
- Citrate cycle (TCA cycle): 1, 0
- ICIT transport: 1, 1
- Fatty acid elongation: 1, 8
- L-alpha-aminoadipic acid (L-AAA) biosynthesis: 1, 0
- Laminarine Metabolism: 1, 1
- Membrane Metabolism: 1, 1
- Cofactor and Prosthetic Group Biosynthesis, Terpenoid backbone biosynthesis: 1, 1
- Other: 1, 0
- ORN transport: 1, 1
- Phenylalanine metabolism: 1, 0
- Aromatic Compounds Degradation, Homogentisate pathway: 1, 0
- Pantothenate and CoA biosynthesis: 1, 0
- CoA Biosynthesis: 1, 1
- Aromatic Compounds Degradation, Phenylacetyl CoA Catabolom: 1, 1
- Translation: 1, 2
- Raffinose Metabolism: 1, 1
- Oxidoreduction of electron transfer metabolites: 1, 2
- Amino sugar and nucleotide sugar metabolism: 1, 1
- Channel-type facilitator: 1, 4

Biomass reaction Biomass reaction: 0.000223 10-Formyltetrahydrofolate + 0.513689 L-Alanine + 0.000223 S-Adenosyl-L-methionine + 0.295792 L-Arginine + 0.241055 L-Asparagine + 0.241055 L-Aspartate + 54.1248 ATP + 0.005205 Calcium + 0.005205 Chloride + 0.000576 Coenzyme A + 0.0001 Co2+ + 0.133508 CTP + 0.000709 Copper + 0.09158 L-Cysteine + 0.026166 DATP + 0.027017 DCTP + 0.027017 DGTP + 0.026166 DTTP + 0.000223 Flavin adenine dinucleotide oxidized + 0.006715 Fe2+ + 0.007808 Iron (Fe3+) + 0.26316 L-Glutamine + 0.26316 L-Glutamate + 0.612638 Glycine + 0.215096 GTP + 48.6015 H2O + 0.094738 L-Histidine + 0.290529 L-Isoleucine + 0.195193 Potassium + 0.450531 L-Leucine + 0.343161 L-Lysine + 0.153686 L-Methionine + 0.008675 Magnesium + 0.000223 5,10-Methylenetetrahydrofolate + 0.000691 Manganese + 0.0001 Menaquinol 8 + 0.001831 Nicotinamide adenine dinucleotide + 0.000447 Nicotinamide adenine dinucleotide phosphate + 0.185265 L-Phenylalanine + 0.221055 L-Proline + 0.000223 Pyridoxal 5'-phosphate + 0.000223 Riboflavin C17H20N4O6 + 0.215792 L-Serine + 0.004338 Sulfate + 0.000223 5,6,7,8-Tetrahydrofolate + 0.000223 Thiamine diphosphate + 0.253687 L-Threonine + 0.056843 L-Tryptophan + 0.137896 L-Tyrosine + 0.1 Undecaprenyl-diphospho-N-acetylmuramoyl-(N-acetylglucosamine)-L-ala-D-glu-meso-2,6-diaminopimeloyl-D-ala-D-ala + 0.144104 UTP + 0.423162 L-Valine + 0.000341 Zinc => 53.95 ADP + 53.95 H+ + 53.9457 Phosphate + 0.773903 Diphosphate